KBase model GCF_000755145.1: Folate biosynthesis
Organism: Treponema putidum
4 reactions.
The model file names no subsystems; reactions are grouped by the subsystem or pathway that their identifiers have in BiGG, VMH, KEGG or MetaCyc, so a group may be only a fragment of its pathway.

reaction | equation | compartment | EC | gene rule | PMID
rxn03167_c0: 2-Amino-4-hydroxy-6-(erythro-1,2,3-trihydroxypropyl) dihydropteridine triphosphate phosphohydrolase (alkaline optimum) | 3 H2O + 7,8-Dihydroneopterin 3'-triphosphate => 3 Phosphate + 3 H+ + Dihydroneopterin | cytosol | 3.1.3.1 | - | -
rxn02504_c0: 2-amino-4-hydroxy-6-(D-erythro-1,2,3-trihydroxypropyl)-7,8-dihydropteridine glycolaldehyde-lyase | Dihydroneopterin => Glycolaldehyde + 6-hydroxymethyl dihydropterin | cytosol | 4.1.2.25 | - | -
rxn02200_c0: 2-amino-4-hydroxy-6-hydroxymethyl-7,8-dihydropteridine:4-aminobenzoate 2-amino-4-hydroxydihydropteridine-6-methenyltransferase | ABEE + 6-hydroxymethyl dihydropterin => H2O + Dihydropteroate | cytosol | 2.5.1.15 | - | -
rxn01603_c0: 7,8-dihydropteroate:L-glutamate ligase (ADP-forming) | ATP + L-Glutamate + Dihydropteroate => ADP + Phosphate + H+ + Dihydrofolate | cytosol | 6.3.2.12, 6.3.2.17 | - | -